AGORA2 Helicobacter bilis ATCC 43879: Methionine and cysteine metabolism
Organism: Helicobacter bilis ATCC 43879
16 reactions and 16 genes.
Reactions are grouped by the subsystem they have in other AGORA2 strains.

1. Methyltransferase (5MTHCYST), EC 2.1.1.-
   5 Methyltetrahydropteroyltri L glutamate + S-Adenosyl-L-homocysteine + proton <-> S-Adenosyl-L-methionine + Tetrahydropteroyltri L glutamate  (cytoplasm)
   Genes: 613026.4.peg.1223

2. O-Acetyl-L-homoserine acetate-lyase (AHSERL3), EC 2.5.1.49
   O-Acetyl-L-homoserine + Reduced thioredoxin + thiosulfate(2-) <-> Acetate + proton + L-homocysteine + Sulfite + Oxidized thioredoxin  (cytoplasm)
   Genes: 613026.4.peg.584

3. cysteine synthase (Thiosulfate) (CYSS3r), EC 2.5.1.47
   O-Acetyl-L-serine + Reduced thioredoxin + thiosulfate(2-) <-> Acetate + L-cysteine + proton + Sulfite + Oxidized thioredoxin  (cytoplasm)
   Genes: 613026.4.peg.1104 or 613026.4.peg.1153

4. Cysteine Desulfhydrase (CYSDS), EC 4.4.1.1
   L-cysteine + Water -> Hydrogen sulfide + Ammonium + Pyruvate  (cytoplasm)
   Genes: 613026.4.peg.1076

5. O-acetylhomoserine (thiol)-lyase (AHSERL2), EC 2.5.1.49
   O-Acetyl-L-homoserine + Hydrogen sulfide -> Acetate + proton + L-homocysteine  (cytoplasm)
   Genes: 613026.4.584.peg

6. Cystathionine Beta-Synthase (CYSTS), EC 4.2.1.22
   L-homocysteine + L-serine -> L-cystathionine + Water  (cytoplasm)
   Genes: 613026.4.1104_5.peg or 613026.4.1153_8.peg

7. Cystathionine G-Lyase (CYSTGL), EC 4.4.1.1
   L-cystathionine + Water -> 2-Oxobutanoate + L-cysteine + Ammonium  (cytoplasm)
   Genes: 613026.4.peg.1076

8. 5 methyltetrahydropteroyltriglutamate homocysteine S methyltransferase (MTHPTGHM), EC 2.1.1.14
   5 Methyltetrahydropteroyltri L glutamate + L-homocysteine -> L-methionine + Tetrahydropteroyltri L glutamate  (cytoplasm)
   Genes: 613026.4.1223_18.peg

9. Methionine Adenosyltransferase (METAT), EC 2.5.1.6
   ATP + Water + L-methionine -> S-Adenosyl-L-methionine + hydrogenphosphate + Diphosphate  (cytoplasm)
   Genes: 613026.4.peg.533

10. L-methionine-S-oxide reductase, reversible (METSOXR1r), EC 1.8.4.13, 1.8.4.14
   L-Methionine Sulfoxide + Reduced thioredoxin <-> Water + L-methionine + Oxidized thioredoxin  (cytoplasm)
   Genes: 613026.4.peg.2135

11. cysteine synthase (CYSS), EC 2.5.1.47
   O-Acetyl-L-serine + Hydrogen sulfide -> Acetate + L-cysteine + proton  (cytoplasm)
   Genes: 613026.4.1104_5.peg or 613026.4.1153_8.peg

12. O-succinylhomoserine lyase (H2S), irreversible (SHSL2), EC 4.2.99.9
   Hydrogen sulfide + O-Succinyl-L-homoserine -> proton + L-homocysteine + Succinate  (cytoplasm)
   Genes: 613026.4.peg.584

13. homoserine O-succinyltransferase (HSST), EC 2.3.1.46
   L-homoserine + Succinyl-CoA -> Coenzyme A + O-Succinyl-L-homoserine  (cytoplasm)
   Genes: 613026.4.583.peg

14. S-ribosylhomocysteine cleavage enzyme (RHCCE), EC 4.4.1.21
   S-Ribosyl-L-homocysteine -> 4,5-dihydroxy-2,3-pentanedione + L-homocysteine  (cytoplasm)
   Genes: 613026.4.peg.2234

15. Serine acetyltransferase (EC 2.3.1.30) (SERATi)
   Acetyl-CoA + L-serine -> O-Acetyl-L-serine + Coenzyme A  (cytoplasm)
   Genes: 613026.4.32_1.peg or 613026.4.659_2.peg

16. L-Serine Ammonia-Lyase Ec:4.3.1.17 (r0060)
   L-serine -> Ammonium + Pyruvate  (cytoplasm)
   Genes: 613026.4.peg.1568

Genes: 613026.4.peg.1223, 613026.4.584.peg, 613026.4.peg.584, 613026.4.peg.1076, 613026.4.1104_5.peg, 613026.4.1153_8.peg, 613026.4.peg.1104, 613026.4.peg.1153, 613026.4.583.peg, 613026.4.peg.533, 613026.4.peg.2135, 613026.4.1223_18.peg, 613026.4.peg.2234, 613026.4.32_1.peg, 613026.4.659_2.peg, 613026.4.peg.1568